One subsystem of AGORA2 Streptococcus salivarius K12, a genome-scale metabolic model of Streptococcus salivarius K12, version 2.01: 8 reactions and 9 genes.

- N2-Acetyl-L-aminoadipyl-delta-phosphate + NADPH => N2-Acetyl-L-aminoadipate semialdehyde + NADP+ + phosphate in the cytosol. Lysine biosynthesis AAA pathway 2/AcetylCoA to Lysine, encoded by WP_014633004.1 or RSSL_RS06315.
- H2O + Lysopine + NADP+ <=> H+ + L-lysine + NADPH + Pyruvate in the cytosol. N2-(D-1-carboxylethyl)-L-lysine:NADP+ oxidoreductase (L-lysine-forming), encoded by RSSL_RS09510 or WP_002892025.1.
- L-Aspartate 4-semialdehyde + Pyruvate <=> 4-hydroxy-tetrahydrodipicolinate + H2O + H+ in the cytosol. 4-hydroxy-tetrahydrodipicolinate synthase, encoded by 1200793.3.1213.peg.
- 4-hydroxy-tetrahydrodipicolinate + H+ + NADH <=> H2O + NAD+ + 2,3,4,5-Tetrahydrodipicolinate in the cytosol. 4-hydroxy-tetrahydrodipicolinate reductase, encoded by 1200793.3.374.peg.
- L-glutamate + H2O + H+ + 2,3,4,5-Tetrahydrodipicolinate => LL-2,6-Diaminoheptanedioate + 2-Oxoglutarate in the cytosol. L,L-diaminopimelate aminotransferase (irreversible), encoded by 1200793.3.1836.peg.
- 2-Oxoglutarate + N6-Acetyl-LL-2,6-diaminoheptanedioate <=> N Acetyl L 2 amino 6 oxopimelate + L-glutamate in the cytosol. Acetyl-L,L-diaminopimelate aminotransferase (EC 2.6.1.-), encoded by 1200793.3.1835.peg.
- H2O + H+ + 2,3,4,5-Tetrahydrodipicolinate => L-2-Amino-6-oxopimelate in the cytosol. 2,3,4,5-Tetrahydrodipicolinate conversion to L-2-Amino-6-oxopimelate (spontaneous), no gene assigned.
- H2O + N6-Acetyl-LL-2,6-diaminoheptanedioate => LL-2,6-Diaminoheptanedioate + Acetate in the cytosol. N-acetyl-L,L-diaminopimelate deacetylase irreversible, encoded by RSSL_RS09440.

Genes: 1200793.3.1836.peg, 1200793.3.374.peg, 1200793.3.1213.peg, WP_014633004.1, RSSL_RS06315, 1200793.3.1835.peg, RSSL_RS09510, WP_002892025.1, RSSL_RS09440

Subsystem: Lysine metabolism